1359162.3 (emmamglass/PATHGENN): genome-scale metabolic model of Anaplasma phagocytophilum str. Webster
File 1359162.3.sbml in the GitHub repository emmamglass/PATHGENN.

The model has 617 reactions, 709 metabolites and 278 genes. Metabolites by compartment: cytosol 671, extracellular 38.
The model file names no subsystems; reactions are grouped by the subsystem or pathway that their identifiers have in BiGG, VMH, KEGG or MetaCyc, so a group may be only a fragment of its pathway.

Subsystems (reactions, genes):
- Reactions with no subsystem: 71, 37
- Purine metabolism: 46, 36
- Exchange and demand reactions: 45, 0
- Fatty acid biosynthesis: 40, 8
- Transport: 35, 0
- Pyrimidine metabolism: 32, 24
- Ubiquinone and other terpenoid-quinone biosynthesis: 17, 10
- Glycolysis / Gluconeogenesis: 14, 14
- Porphyrin and chlorophyll metabolism: 14, 12
- Fatty acid elongation: 13, 2
- Citrate cycle (TCA cycle): 12, 14
- Glycine, serine and threonine metabolism: 10, 10
- Pentose phosphate pathway: 10, 10
- Nicotinate and nicotinamide metabolism: 10, 7
- Tyrosine metabolism: 9, 2
- Arginine and proline metabolism: 9, 7
- Riboflavin metabolism: 9, 8
- Terpenoid backbone biosynthesis: 9, 8
- Folate biosynthesis: 9, 7
- Valine, leucine and isoleucine degradation: 8, 4
- Thiamine metabolism: 8, 7
- Alanine, aspartate and glutamate metabolism: 8, 9
- Vitamin B6 metabolism: 8, 5
- Pantothenate and CoA biosynthesis: 8, 7
- Glycerophospholipid metabolism: 8, 7
- Cysteine and methionine metabolism: 8, 7
- Biotin metabolism: 6, 8
- Tryptophan metabolism: 6, 3
- Drug metabolism - cytochrome P450: 6, 2
- One carbon pool by folate: 6, 8
- Phenylalanine metabolism: 5, 5
- Glutathione metabolism: 5, 5
- Nitrogen metabolism: 5, 7
- Benzoate degradation: 4, 4
- Selenocompound metabolism: 4, 10
- Amino sugar and nucleotide sugar metabolism: 4, 2
- Methane metabolism: 4, 4
- Aminobenzoate degradation: 4, 2
- Fatty Acid Degradation: 3, 3
- Pyruvate metabolism: 3, 3
- Glyoxylate and dicarboxylate metabolism: 3, 6
- Monoterpenoid biosynthesis: 3, 1
- Fructose and mannose metabolism: 3, 2
- Phenylpropanoid biosynthesis: 3, 2
- Phenylalanine, tyrosine and tryptophan biosynthesis: 3, 1
- superpathway of phospholipid biosynthesis I (bacteria): 3, 0
- Histidine metabolism: 2, 2
- beta-Alanine metabolism: 2, 2
- Aminoacyl-tRNA biosynthesis: 2, 3
- Styrene degradation: 2, 3
- Drug metabolism - other enzymes: 2, 2
- molybdenum cofactor biosynthesis: 2, 3
- Inositol phosphate metabolism: 2, 1
- Carbon fixation in photosynthetic organisms: 2, 4
- Lysine biosynthesis: 2, 3
- Naphthalene degradation: 2, 1
- Sulfur metabolism: 2, 0
- Propanoate metabolism: 2, 0
- unsaturated, even numbered fatty acid beta-oxidation: 1, 1
- pyruvate fermentation to acetate and lactate I: 1, 5
- Xylene degradation: 1, 2
- Lipopolysaccharide biosynthesis: 1, 1
- superpathway of cytosolic glycolysis (plants), pyruvate dehydrogenase and TCA cycle: 1, 4
- Streptomycin biosynthesis: 1, 1
- superpathway of seleno-compound metabolism: 1, 1
- Biosynthesis of ansamycins: 1, 3
- Limonene and pinene degradation: 1, 1
- gallate degradation II: 1, 1
- Starch and sucrose metabolism: 1, 1
- Lipoic acid metabolism: 1, 2
- Chlorocyclohexane and chlorobenzene degradation: 1, 1
- Biosynthesis of unsaturated fatty acids: 1, 3
- C5-Branched dibasic acid metabolism: 1, 2
- Peptidoglycan biosynthesis: 1, 2
- Butanoate metabolism: 1, 1
- Metabolism of xenobiotics by cytochrome P450: 1, 1
- Chloroalkane and chloroalkene degradation: 1, 1
- Retinol metabolism: 1, 1
- Steroid degradation: 1, 1
- Carbon fixation pathways in prokaryotes: 1, 0
- Glycerolipid metabolism: 1, 0
- 2-deoxy-D-ribose degradation I: 1, 0
- anaerobic aromatic compound degradation (Thauera aromatica): 1, 0
- iron reduction and absorption: 1, 0
- mixed acid fermentation: 1, 0
- 2'-deoxy-alpha-D-ribose 1-phosphate degradation: 1, 0
- Pentose and glucuronate interconversions: 1, 0
- C4 photosynthetic carbon assimilation cycle, NAD-ME type: 1, 0
- assimilatory sulfate reduction III: 1, 0
- Toluene degradation: 1, 0
- L-cysteine degradation III: 1, 0
- sorbitol biosynthesis II: 1, 0
- L-alanine fermentation to propanoate and acetate: 1, 0
- thioredoxin pathway: 1, 0
- oxygenic photosynthesis: 1, 0
- homolactic fermentation: 1, 0
- reductive TCA cycle II: 1, 0
- superpathway of bacteriochlorophyll a biosynthesis: 1, 0

Biomass reaction Biomass Reaction: 0.4 Protein biosynthesis + 0.15 RNA transcription + 0.05 DNA replication + 0.05 Lipid + 0.2 Cofactor Pool + 20 H2O + 20 ATP => Biomass + 20 ADP + 20 Phosphate